A KEGG organism pathway
Organism: Yersinia hibernica CFS1934 (Prokaryotes > Bacteria > Enterobacteria > Yersinia)
Genes are placed on KEGG's reference pathway by orthology. The organism may not use every step.

## Reaction sequence 1
1. ADP => dADP. dADP + Thioredoxin disulfide + H2O <=> Thioredoxin + ADP (R02017, EC 1.17.4.1). Catalysed by ribonucleoside-diphosphate reductase alpha chain: D5F51_05405, nrdE (D5F51_16925); ribonucleoside-diphosphate reductase beta chain: D5F51_05400, nrdF (D5F51_16930).
2. dADP <=> dATP. ATP + dADP <=> ADP + dATP (R01137, EC 2.7.4.6). Catalysed by nucleoside-diphosphate kinase: D5F51_16155.
3. New starting compound: GDP => dGDP. dGDP + Thioredoxin disulfide + H2O <=> GDP + Thioredoxin (R02019, EC 1.17.4.1). Catalysed by ribonucleoside-diphosphate reductase alpha chain: D5F51_05405, nrdE; ribonucleoside-diphosphate reductase beta chain: D5F51_05400, nrdF.
4. dGDP <=> dGTP. ATP + dGDP <=> ADP + dGTP (R01857, EC 2.7.4.6). Catalysed by nucleoside-diphosphate kinase: D5F51_16155.
5. New starting compound: CDP => dCDP. dCDP + Thioredoxin disulfide + H2O <=> Thioredoxin + CDP (R02024, EC 1.17.4.1). Catalysed by ribonucleoside-diphosphate reductase alpha chain: D5F51_05405, nrdE; ribonucleoside-diphosphate reductase beta chain: D5F51_05400, nrdF.
6. dCDP <=> dCTP. ATP + dCDP <=> ADP + dCTP (R02326, EC 2.7.4.6). Catalysed by nucleoside-diphosphate kinase: D5F51_16155.
7. New starting compound: UDP <=> dUDP. dUDP + Thioredoxin disulfide + H2O <=> Thioredoxin + UDP (R02018, EC 1.17.4.1). Catalysed by ribonucleoside-diphosphate reductase alpha chain: D5F51_05405, nrdE; ribonucleoside-diphosphate reductase beta chain: D5F51_05400, nrdF.
8. dUDP <=> dUTP. ATP + dUDP <=> ADP + dUTP (R02331, EC 2.7.4.6). Catalysed by nucleoside-diphosphate kinase: D5F51_16155.

## Reaction sequence 2
1. UDP <=> dUDP. Reaction R02018 (D5F51_05405, nrdE, D5F51_05400, nrdF), as in step 7 of reaction sequence 1.
2. dUDP <=> dUTP. Reaction R02331 (D5F51_16155), as in step 8 of reaction sequence 1.
3. dUTP => dUMP. dUTP + H2O <=> dUMP + Diphosphate (R02100, EC 3.6.1.23). Catalysed by dUTP diphosphatase: D5F51_00310.
4. dUMP => dTMP. dUMP + 5,10-Methylenetetrahydrofolate <=> Dihydrofolate + dTMP (R02101, EC 2.1.1.45). Catalysed by thymidylate synthase: D5F51_17375.
5. dTMP => dTDP. ATP + dTMP <=> ADP + dTDP (R02094, EC 2.7.4.9). Catalysed by dTMP kinase: D5F51_06525.
6. dTDP <=> dTTP. ATP + dTDP <=> ADP + dTTP (R02093, EC 2.7.4.6). Catalysed by nucleoside-diphosphate kinase: D5F51_16155.

## Reaction sequence 3
1. IMP => Xanthosine 5'-phosphate. IMP + NAD+ + H2O <=> Xanthosine 5'-phosphate + NADH + H+ (R01130, EC 1.1.1.205). Catalysed by IMP dehydrogenase: guaB (D5F51_16095).
2. Xanthosine 5'-phosphate => GMP. ATP + Xanthosine 5'-phosphate + Ammonia <=> AMP + Diphosphate + GMP (R01230, EC 6.3.5.2). Catalysed by GMP synthase (glutamine-hydrolysing): D5F51_16090. Alternatively: ATP + Xanthosine 5'-phosphate + L-Glutamine + H2O <=> AMP + Diphosphate + GMP + L-Glutamate (R01231, EC 6.3.5.2). Catalysed by GMP synthase (glutamine-hydrolysing): D5F51_16090.
3. GMP <=> GDP. ATP + GMP <=> ADP + GDP (R00332, EC 2.7.4.8). Catalysed by guanylate kinase: D5F51_00255.
4. GDP <=> GTP. ATP + GDP <=> ADP + GTP (R00330, EC 2.7.4.6). Catalysed by nucleoside-diphosphate kinase: D5F51_16155.

## Reaction sequence 4
1. UMP <=> UDP. ATP + UMP <=> ADP + UDP (R00158, EC 2.7.4.22). Catalysed by uridylate kinase: D5F51_17195.
2. UDP <=> UTP. ATP + UDP <=> ADP + UTP (R00156, EC 2.7.4.6). Catalysed by nucleoside-diphosphate kinase: D5F51_16155.
3. UTP => CTP. ATP + UTP + Ammonia <=> ADP + Orthophosphate + CTP (R00571, EC 6.3.4.2). Catalysed by CTP synthase: D5F51_04590. Alternatively: ATP + UTP + L-Glutamine + H2O <=> ADP + Orthophosphate + CTP + L-Glutamate (R00573, EC 6.3.4.2). Catalysed by CTP synthase: D5F51_04590.
4. CTP <=> CDP. ATP + CDP <=> ADP + CTP (R00570, EC 2.7.4.6). Catalysed by nucleoside-diphosphate kinase: D5F51_16155.

## Reaction sequence 5
1. IMP => N6-(1,2-Dicarboxyethyl)-AMP. GTP + IMP + L-Aspartate <=> GDP + Orthophosphate + N6-(1,2-Dicarboxyethyl)-AMP (R01135, EC 6.3.4.4). Catalysed by adenylosuccinate synthase: D5F51_02185.
2. N6-(1,2-Dicarboxyethyl)-AMP => AMP. N6-(1,2-Dicarboxyethyl)-AMP <=> Fumarate + AMP (R01083, EC 4.3.2.2). Catalysed by adenylosuccinate lyase: D5F51_06650.
3. AMP <=> ADP. ATP + AMP <=> 2 ADP (R00127, EC 2.7.4.3). Catalysed by adenylate kinase: D5F51_13575.
4. ADP <=> ATP. ATP + NDP <=> ADP + Nucleoside triphosphate (R00331, EC 2.7.4.6). Catalysed by nucleoside-diphosphate kinase: D5F51_16155.

## Reaction sequence 6 (genes listed for only part of it)
1. AMP => IMP. Reaction R00181. No gene is listed for this step.
2. IMP => Inosine. IMP + H2O <=> Inosine + Orthophosphate (R01126, EC 3.1.3.5, 3.1.3.-). Catalysed by 5'-nucleotidase: D5F51_12895; 5'/3'-nucleotidase: surE (D5F51_04695); 5'-nucleotidase / UDP-sugar diphosphatase: D5F51_13505; GMP/IMP 5'-nucleotidase: D5F51_21075.
3. From the substrate of step 1: AMP => Adenosine. AMP + H2O <=> Adenosine + Orthophosphate (R00183, EC 3.1.3.5). Catalysed by 5'-nucleotidase: D5F51_12895; 5'/3'-nucleotidase: surE; 5'-nucleotidase / UDP-sugar diphosphatase: D5F51_13505.
4. Adenosine => Inosine. Adenosine + H2O <=> Inosine + Ammonia (R01560, EC 3.5.4.4). Catalysed by adenosine deaminase: D5F51_08860; purine-nucleoside/S-methyl-5'-thioadenosine phosphorylase / adenosine deaminase: pgeF (D5F51_14560).
5. Inosine <=> Hypoxanthine. Inosine + Orthophosphate <=> Hypoxanthine + alpha-D-Ribose 1-phosphate (R01863, EC 2.4.2.1). Catalysed by purine-nucleoside phosphorylase: deoD (D5F51_03215); purine-nucleoside/S-methyl-5'-thioadenosine phosphorylase / adenosine deaminase: pgeF; purine/pyrimidine-nucleoside phosphorylase: D5F51_14060.
6. Hypoxanthine => Xanthine. Reaction R01768 or R01769. No gene is listed for this step.
7. Xanthine => Urate. Reaction R02103 or R02107. No gene is listed for this step.

## Reaction sequence 7 (genes listed for only part of it)
1. GMP => Guanosine. GMP + H2O <=> Guanosine + Orthophosphate (R01227, EC 3.1.3.5, 3.1.3.-). Catalysed by 5'-nucleotidase: D5F51_12895; 5'/3'-nucleotidase: surE; 5'-nucleotidase / UDP-sugar diphosphatase: D5F51_13505; GMP/IMP 5'-nucleotidase: D5F51_21075.
2. Guanosine <=> Guanine. Guanosine + Orthophosphate <=> Guanine + alpha-D-Ribose 1-phosphate (R02147, EC 2.4.2.1). Catalysed by purine-nucleoside phosphorylase: deoD; purine-nucleoside/S-methyl-5'-thioadenosine phosphorylase / adenosine deaminase: pgeF; purine/pyrimidine-nucleoside phosphorylase: D5F51_14060.
3. Guanine => Xanthine. Reaction R01676. No gene is listed for this step.
4. Xanthine => Urate. Reaction R02103 or R02107. No gene is listed for this step.

## Further reactions
- AMP => Adenine. AMP + H2O <=> Adenine + D-Ribose 5-phosphate (R00182, EC 3.2.2.4). Catalysed by AMP nucleosidase: D5F51_08675; pyrimidine/purine-5'-nucleotide nucleosidase: D5F51_17260.
- Adenine <=> AMP. AMP + Diphosphate <=> Adenine + 5-Phospho-alpha-D-ribose 1-diphosphate (R00190, EC 2.4.2.7). Catalysed by adenine phosphoribosyltransferase: D5F51_13600.
- Hypoxanthine => IMP. IMP + Diphosphate <=> Hypoxanthine + 5-Phospho-alpha-D-ribose 1-diphosphate (R01132, EC 2.4.2.8). Catalysed by hypoxanthine phosphoribosyltransferase: D5F51_04425.
- GMP => IMP. IMP + Ammonia + NADP+ <=> GMP + NADPH + H+ (R01134, EC 1.7.1.7). Catalysed by GMP reductase: D5F51_04025.
- dGTP => Deoxyguanosine. dGTP + H2O <=> Deoxyguanosine + Triphosphate (R01856, EC 3.1.5.1). Catalysed by dGTPase: D5F51_04560.
- dGMP => Deoxyguanosine. dGMP + H2O <=> Deoxyguanosine + Orthophosphate (R01968, EC 3.1.3.5, 3.1.3.89). Catalysed by 5'-nucleotidase: D5F51_12895; 5'/3'-nucleotidase: surE; 5'-nucleotidase: D5F51_03300; 5'-deoxynucleotidase: D5F51_05200; 5'-nucleotidase / UDP-sugar diphosphatase: D5F51_13505.
- Deoxyguanosine <=> Guanine. Deoxyguanosine + Orthophosphate <=> Guanine + 2-Deoxy-D-ribose 1-phosphate (R01969, EC 2.4.2.1). Catalysed by purine-nucleoside phosphorylase: deoD.
- Guanine => GMP. GMP + Diphosphate <=> Guanine + 5-Phospho-alpha-D-ribose 1-diphosphate (R01229, EC 2.4.2.22, 2.4.2.8). Catalysed by hypoxanthine phosphoribosyltransferase: D5F51_04425; xanthine phosphoribosyltransferase: D5F51_14165.
- dGMP <=> dGDP. ATP + dGMP <=> ADP + dGDP (R02090, EC 2.7.4.8). Catalysed by guanylate kinase: D5F51_00255.
- CMP => Cytosine. CMP + H2O <=> Cytosine + D-Ribose 5-phosphate (R00510, EC 3.2.2.10). Catalysed by pyrimidine/purine-5'-nucleotide nucleosidase: D5F51_17260.
- Cytosine => Uracil. Cytosine + H2O <=> Uracil + Ammonia (R00974, EC 3.5.4.1). Catalysed by cytosine/creatinine deaminase: D5F51_20975.
- Uracil => UMP. UMP + Diphosphate <=> Uracil + 5-Phospho-alpha-D-ribose 1-diphosphate (R00966, EC 2.4.2.9). Catalysed by uracil phosphoribosyltransferase: D5F51_15895.
- UMP => Uridine. UMP + H2O <=> Uridine + Orthophosphate (R00963, EC 3.1.3.5, 3.1.3.-). Catalysed by 5'-nucleotidase: D5F51_12895; 5'/3'-nucleotidase: surE; pyrimidine 5'-nucleotidase: D5F51_08580; 5'-nucleotidase / UDP-sugar diphosphatase: D5F51_13505.
- Uridine => UMP. ATP + Uridine <=> ADP + UMP (R00964, EC 2.7.1.48). Catalysed by uridine kinase: D5F51_11845.
- UMP => Uracil. UMP + H2O <=> Uracil + D-Ribose 5-phosphate (R12955, EC 3.2.2.10). Catalysed by pyrimidine/purine-5'-nucleotide nucleosidase: D5F51_17260.
- Uridine => UMP. GTP + Uridine <=> GDP + UMP (R00968, EC 2.7.1.48). Catalysed by uridine kinase: D5F51_11845.
- Uridine => Uracil. Uridine + H2O <=> Uracil + D-Ribose (R01080, EC 3.2.2.3, 3.2.2.8). Catalysed by pyrimidine-specific ribonucleoside hydrolase: rihA (D5F51_12990).
- Uridine <=> Uracil. Uridine + Orthophosphate <=> Uracil + alpha-D-Ribose 1-phosphate (R01876, EC 2.4.2.2, 2.4.2.3). Catalysed by uridine phosphorylase: D5F51_01340; purine/pyrimidine-nucleoside phosphorylase: D5F51_14060.
- CMP => Cytidine. CMP + H2O <=> Cytidine + Orthophosphate (R00511, EC 3.1.3.5, 3.1.3.-). Catalysed by 5'-nucleotidase: D5F51_12895; 5'/3'-nucleotidase: surE; pyrimidine 5'-nucleotidase: D5F51_08580; 5'-nucleotidase / UDP-sugar diphosphatase: D5F51_13505.
- Cytidine => CMP. ATP + Cytidine <=> ADP + CMP (R00513, EC 2.7.1.48). Catalysed by uridine kinase: D5F51_11845.
- CMP <=> CDP. ATP + CMP <=> ADP + CDP (R00512, EC 2.7.4.25). Catalysed by CMP/dCMP kinase: D5F51_06040.
- Cytidine => CMP. GTP + Cytidine <=> GDP + CMP (R00517, EC 2.7.1.48). Catalysed by uridine kinase: D5F51_11845.
- Cytidine => Uridine. Cytidine + H2O <=> Uridine + Ammonia (R01878, EC 3.5.4.5). Catalysed by cytidine deaminase: D5F51_11890.
- Cytidine => Cytosine. Cytidine + H2O <=> Cytosine + D-Ribose (R02137, EC 3.2.2.8). Catalysed by pyrimidine-specific ribonucleoside hydrolase: rihA.
- Cytidine <=> Cytosine. Cytidine + Orthophosphate <=> Cytosine + alpha-D-Ribose 1-phosphate (R02296, EC 2.4.2.2). Catalysed by purine/pyrimidine-nucleoside phosphorylase: D5F51_14060.
- dCTP => dCMP. dCTP + H2O <=> dCMP + Diphosphate (R01668, EC 3.6.1.65). Catalysed by (d)CTP diphosphatase: D5F51_09400.
- dUMP => dUDP. ATP + dUMP <=> ADP + dUDP (R02098, EC 2.7.4.9). Catalysed by dTMP kinase: D5F51_06525.
- dUMP => Deoxyuridine. dUMP + H2O <=> Deoxyuridine + Orthophosphate (R02102, EC 3.1.3.5, 3.1.3.89, 3.1.3.-). Catalysed by 5'-nucleotidase: D5F51_12895; 5'/3'-nucleotidase: surE; 5'-nucleotidase: D5F51_03300; 5'-deoxynucleotidase: D5F51_05200; pyrimidine 5'-nucleotidase: D5F51_08580; 5'-nucleotidase / UDP-sugar diphosphatase: D5F51_13505.
- Deoxyuridine => dUMP. ATP + Deoxyuridine <=> ADP + dUMP (R02099, EC 2.7.1.21). Catalysed by thymidine kinase: D5F51_09330.
- dCMP => Deoxycytidine. dCMP + H2O <=> Deoxycytidine + Orthophosphate (R01664, EC 3.1.3.5, 3.1.3.89, 3.1.3.-). Catalysed by 5'-nucleotidase: D5F51_12895; 5'/3'-nucleotidase: surE; 5'-nucleotidase: D5F51_03300; 5'-deoxynucleotidase: D5F51_05200; pyrimidine 5'-nucleotidase: D5F51_08580; 5'-nucleotidase / UDP-sugar diphosphatase: D5F51_13505.
- dCMP <=> dCDP. ATP + dCMP <=> ADP + dCDP (R01665, EC 2.7.4.25). Catalysed by CMP/dCMP kinase: D5F51_06040.
- Deoxycytidine => Deoxyuridine. Deoxycytidine + H2O <=> Deoxyuridine + Ammonia (R02485, EC 3.5.4.5). Catalysed by cytidine deaminase: D5F51_11890.
- dCTP => dUTP. dCTP + H2O <=> dUTP + Ammonia (R02325, EC 3.5.4.13). Catalysed by dCTP deaminase: D5F51_11840.
- dTMP => Thymidine. dTMP + H2O <=> Thymidine + Orthophosphate (R01569, EC 3.1.3.5, 3.1.3.89, 3.1.3.-). Catalysed by 5'-nucleotidase: D5F51_12895; 5'/3'-nucleotidase: surE; 5'-nucleotidase: D5F51_03300; 5'-deoxynucleotidase: D5F51_05200; pyrimidine 5'-nucleotidase: D5F51_08580; 5'-nucleotidase / UDP-sugar diphosphatase: D5F51_13505.
- Thymidine => dTMP. ATP + Thymidine <=> ADP + dTMP (R01567, EC 2.7.1.21). Catalysed by thymidine kinase: D5F51_09330.
- dTMP => Thymine. dTMP + H2O <=> Thymine + 2-Deoxy-D-ribose 1-phosphate (R12956, EC 3.2.2.10). Catalysed by pyrimidine/purine-5'-nucleotide nucleosidase: D5F51_17260.
- Thymidine <=> Thymine. Thymidine + Orthophosphate <=> Thymine + 2-Deoxy-D-ribose 1-phosphate (R01570, EC 2.4.2.2, 2.4.2.4). Catalysed by thymidine phosphorylase: deoA (D5F51_03205); purine/pyrimidine-nucleoside phosphorylase: D5F51_14060.
- dTTP => dTMP. dTTP + H2O <=> dTMP + Diphosphate (R11323, EC 3.6.1.9, 3.6.1.-). Catalysed by nucleoside triphosphate diphosphatase: D5F51_04585; nucleoside triphosphate pyrophosphatase: D5F51_20165.
- Inosine <=> IMP. ATP + Inosine <=> ADP + IMP (R01131, EC 2.7.1.73). Catalysed by inosine kinase: D5F51_13520.
- Adenosine <=> Adenine. Adenosine + Orthophosphate <=> Adenine + alpha-D-Ribose 1-phosphate (R01561, EC 2.4.2.1). Catalysed by purine-nucleoside phosphorylase: deoD; purine-nucleoside/S-methyl-5'-thioadenosine phosphorylase / adenosine deaminase: pgeF; purine/pyrimidine-nucleoside phosphorylase: D5F51_14060.
- Xanthine => Xanthosine 5'-phosphate. Xanthosine 5'-phosphate + Diphosphate <=> Xanthine + 5-Phospho-alpha-D-ribose 1-diphosphate (R02142, EC 2.4.2.22, 2.4.2.8). Catalysed by hypoxanthine phosphoribosyltransferase: D5F51_04425; xanthine phosphoribosyltransferase: D5F51_14165.
- Xanthosine 5'-phosphate => Xanthosine. Xanthosine 5'-phosphate + H2O <=> Xanthosine + Orthophosphate (R02719, EC 3.1.3.5). Catalysed by 5'-nucleotidase: D5F51_12895; 5'/3'-nucleotidase: surE; 5'-nucleotidase / UDP-sugar diphosphatase: D5F51_13505.
- Xanthosine <=> Xanthine. Xanthosine + Orthophosphate <=> Xanthine + alpha-D-Ribose 1-phosphate (R02297, EC 2.4.2.1). Catalysed by purine-nucleoside phosphorylase: deoD; purine/pyrimidine-nucleoside phosphorylase: D5F51_14060.
- ATP => AMP. ATP + H2O <=> AMP + Diphosphate (R00087, EC 3.6.1.9). Catalysed by nucleoside triphosphate diphosphatase: D5F51_04585.
- ATP => dATP. ATP + Formate <=> dATP + CO2 + H2O (R11634, EC 1.1.98.6). Catalysed by ribonucleoside-triphosphate reductase (formate): D5F51_02670.
- GTP => GMP. GTP + H2O <=> GMP + Diphosphate (R00426, EC 3.6.1.9). Catalysed by nucleoside triphosphate diphosphatase: D5F51_04585.
- GTP => dGTP. GTP + Formate <=> dGTP + CO2 + H2O (R11633, EC 1.1.98.6). Catalysed by ribonucleoside-triphosphate reductase (formate): D5F51_02670.
- UTP => UMP. UTP + H2O <=> UMP + Diphosphate (R00662, EC 3.6.1.9, 3.6.1.-). Catalysed by nucleoside triphosphate diphosphatase: D5F51_04585; nucleoside triphosphate pyrophosphatase: D5F51_20165; UTP pyrophosphatase: D5F51_19600.
- UTP => dUTP. UTP + Formate <=> dUTP + CO2 + H2O (R11635, EC 1.1.98.6). Catalysed by ribonucleoside-triphosphate reductase (formate): D5F51_02670.
- CTP => CMP. CTP + H2O <=> CMP + Diphosphate (R00515, EC 3.6.1.65, 3.6.1.9, 3.6.1.-). Catalysed by nucleoside triphosphate diphosphatase: D5F51_04585; nucleoside triphosphate pyrophosphatase: D5F51_20165; (d)CTP diphosphatase: D5F51_09400.
- CTP => dCTP. CTP + Formate <=> dCTP + CO2 + H2O (R11636, EC 1.1.98.6). Catalysed by ribonucleoside-triphosphate reductase (formate): D5F51_02670.
- Guanosine <=> GMP. ATP + Guanosine <=> ADP + GMP (R01228, EC 2.7.1.73). Catalysed by inosine kinase: D5F51_13520.
- XTP => Xanthosine 5'-phosphate. XTP + H2O <=> Xanthosine 5'-phosphate + Diphosphate (R02720, EC 3.6.1.66). Catalysed by XTP/dITP diphosphohydrolase: D5F51_17885.
- dIDP <=> dITP. ATP + dIDP <=> ADP + dITP (R03530, EC 2.7.4.6). Catalysed by nucleoside-diphosphate kinase: D5F51_16155.
- dITP => 2'-Deoxyinosine 5'-phosphate. dITP + H2O <=> 2'-Deoxyinosine 5'-phosphate + Diphosphate (R03531, EC 3.6.1.66). Catalysed by XTP/dITP diphosphohydrolase: D5F51_17885.
- 2'-Deoxyinosine 5'-phosphate => Deoxyinosine. 2'-Deoxyinosine 5'-phosphate + H2O <=> Deoxyinosine + Orthophosphate (R12958, EC 3.1.3.5, 3.1.3.89). Catalysed by 5'-nucleotidase: D5F51_12895; 5'/3'-nucleotidase: surE; 5'-nucleotidase: D5F51_03300; 5'-deoxynucleotidase: D5F51_05200; 5'-nucleotidase / UDP-sugar diphosphatase: D5F51_13505.
- Deoxyinosine <=> Hypoxanthine. Deoxyinosine + Orthophosphate <=> Hypoxanthine + 2-Deoxy-D-ribose 1-phosphate (R02748, EC 2.4.2.1). Catalysed by purine-nucleoside phosphorylase: deoD.
- XTP => XDP. XTP + H2O <=> XDP + Orthophosphate (R12589, EC 3.6.1.73). Catalysed by inosine/xanthosine triphosphatase: D5F51_03560.
- ITP => IDP. ITP + H2O <=> IDP + Orthophosphate (R00719, EC 3.6.1.73). Catalysed by inosine/xanthosine triphosphatase: D5F51_03560.
- IDP <=> ITP. ATP + IDP <=> ADP + ITP (R00722, EC 2.7.4.6). Catalysed by nucleoside-diphosphate kinase: D5F51_16155.
- dAMP <=> dADP. ATP + dAMP <=> ADP + dADP (R01547, EC 2.7.4.3). Catalysed by adenylate kinase: D5F51_13575.
- dAMP => Deoxyadenosine. dAMP + H2O <=> Deoxyadenosine + Orthophosphate (R02088, EC 3.1.3.5, 3.1.3.89). Catalysed by 5'-nucleotidase: D5F51_12895; 5'/3'-nucleotidase: surE; 5'-nucleotidase: D5F51_03300; 5'-deoxynucleotidase: D5F51_05200; 5'-nucleotidase / UDP-sugar diphosphatase: D5F51_13505.
- Deoxyadenosine => Deoxyinosine. Deoxyadenosine + H2O <=> Deoxyinosine + Ammonia (R02556, EC 3.5.4.4). Catalysed by adenosine deaminase: D5F51_08860.
- Deoxyadenosine <=> Adenine. Deoxyadenosine + Orthophosphate <=> Adenine + 2-Deoxy-D-ribose 1-phosphate (R02557, EC 2.4.2.1). Catalysed by purine-nucleoside phosphorylase: deoD.

Name of this pathway: Nucleotide metabolism - Yersinia hibernica CFS1934
KEGG pathway yhi01232
Class: Pathway map

## Modules complete in this genome
- Adenine ribonucleotide biosynthesis, IMP => ADP,ATP (M00049)
- Guanine ribonucleotide biosynthesis, IMP => GDP,GTP (M00050)
- Pyrimidine ribonucleotide biosynthesis, UMP => UDP/UTP,CDP/CTP (M00052)
- Deoxyribonucleotide biosynthesis, ADP/GDP/CDP/UDP => dATP/dGTP/dCTP/dUTP (M00053)
- Pyrimidine deoxyribonucleotide biosynthesis, UDP => dTTP (M00938)
